A KEGG organism pathway
Organism: Mycobacteroides abscessus subsp. massiliense GO 06 (Prokaryotes > Bacteria > Actinomycetota > Mycobacteroides)
The steps and any description are KEGG's general ones. This genome's genes are matched to them by orthology.

Genes:
MYCMA_0853: hypothetical protein [K03111]
MYCMA_2649: single-stranded DNA-binding protein [K03111]
MYCMA_0004: recombinase RecF [K03629]
MYCMA_0916: DNA repair protein RecO [K03584]
MYCMA_0168: recombinase RecR [K06187]
MYCMA_1683: recombinase RecA [K03553]
MYCMA_1414: DNA polymerase I [K02335; EC 2.7.7.7]
MYCMA_1596: Holliday junction DNA helicase RuvA [K03550]
MYCMA_1595: Holliday junction DNA helicase RuvB [K03551; EC 5.6.2.4]
MYCMA_1597: Holliday junction resolvase [K01159; EC 3.1.21.10]
MYCMA_1799: ATP-dependent DNA helicase RecG [K03655; EC 5.6.2.4]
MYCMA_0205: exodeoxyribonuclease V subunit beta [K03582; EC 3.1.11.5]
MYCMA_0206: exodeoxyribonuclease V subunit gamma [K03583; EC 3.1.11.5]
MYCMA_13170: exodeoxyribonuclease V subunit alpha [K03581; EC 3.1.11.5]
MYCMA_1470: DNA polymerase III subunit alpha [K02337; EC 2.7.7.7]
MYCMA_0002: DNA polymerase III subunit beta [K02338; EC 2.7.7.7]
MYCMA_0163: DNA polymerase III subunit gamma/tau [K02343; EC 2.7.7.7]
MYCMA_10470: hypothetical protein [K02340; EC 2.7.7.7]
MYCMA_0243: DNA polymerase III subunit delta' [K02341; EC 2.7.7.7]
MYCMA_0171: DNA polymerase III subunit epsilon [K02342; EC 2.7.7.7]
MYCMA_09870: hypothetical protein [K02342; EC 2.7.7.7]
MYCMA_1546: primosome assembly protein PriA [K04066; EC 5.6.2.4]

The pathway described above: Homologous recombination - Mycobacteroides abscessus subsp. massiliense GO 06
KEGG pathway mmv03440
Class: Genetic Information Processing > Replication and repair

Homologous recombination (HR) is essential for the accurate repair of DNA double-strand breaks (DSBs), potentially lethal lesions. HR takes place in the late S-G2 phase of the cell cycle and involves the generation of a single-stranded region of DNA, followed by strand invasion, formation of a Holliday junction, DNA synthesis using the intact strand as a template, branch migration and resolution. It is investigated that RecA/Rad51 family proteins play a central role. The breast cancer susceptibility protein Brca2 and the RecQ helicase BLM (Bloom syndrome mutated) are tumor suppressors that maintain genome integrity, at least in part, through HR.
